One subsystem of Burkholderia cepacia R1808 SEED model (ModelSEED/ProjectNotebooks), a genome-scale metabolic model of Burkholderia cepacia: 4 reactions and 8 genes.

- H+ + 4-Carboxymuconolactone -> CO2 + 3-oxoadipate-enol-lactone in the cytosol. 4-Carboxymuconolactone carboxy-lyase (EC 4.1.1.44), encoded by peg.1363 or peg.2642 or peg.3048 or peg.3616.
- O2 + Protocatechuate -> 2 H+ + 3-Carboxy-cis,cis-muconate in the cytosol. Protocatechuate:oxygen 3,4-oxidoreductase (decyclizing) (EC 1.13.11.3), encoded by peg.3225 or peg.3226.
- 4-Carboxymuconolactone <-> H+ + 3-Carboxy-cis,cis-muconate in the cytosol. 2-Carboxy-2,5-dihydro-5-oxofuran-2-acetate lyase (decyclizing) (EC 5.5.1.2), encoded by peg.3614.
- Acetyl-CoA + Succinyl-CoA <-> CoA + 3-Oxoadipyl-CoA in the cytosol. Succinyl-CoA:acetyl-CoA C-acyltransferase (EC 2.3.1.16), encoded by peg.2010.

Subsystem: Protocatechuate branch of beta-ketoadipate pathway